One subsystem of Path2Models BMID000000141882, a genome-scale metabolic model of Bacteroides salanitronis (strain DSM 18170 / JCM 13567 / BL78): 19 reactions and 22 genes.
The model assigns no subsystems; reactions are grouped by the KEGG pathway of their KEGG reaction, so a group may be only a fragment of its pathway. Arrows are two-way because the pipeline did not curate directions.

1. L-aspartate:oxygen oxidoreductase, EC 1.4.3.16
   H(+) + hydrogen peroxide + Iminoaspartate ⇌ dioxygen + L-aspartate(1-)  (intracellular)
   Genes: Bacsa_2424 or MetaCyc_GHA0_2556_MONOMER

2. L-aspartate:NADP+ oxidoreductase (deaminating), EC 1.4.1.21
   H(+) + H(+) + Iminoaspartate + NADPH ⇌ L-aspartate(1-) + NADP(+)  (intracellular)
   Genes: Bacsa_2424

3. L-aspartate:NAD+ oxidoreductase (deaminating), EC 1.4.1.21
   H(+) + H(+) + NADH(2-) + Iminoaspartate ⇌ L-aspartate(1-) + NAD(+)  (intracellular)
   Genes: Bacsa_2424

4. Deamido-NAD+:L-glutamine amido-ligase (AMP-forming), EC 6.3.1.5, 6.3.5.1
   H2O + ATP + deamido-NAD(2-) + L-glutamine zwitterion ⇌ H(+) + diphosphate(3-) + AMP + NAD(+) + L-glutamate  (intracellular)
   Genes: Bacsa_0961 or MetaCyc_GHA0_1068_MONOMER

5. NAD+ phosphohydrolase, EC 3.6.1.22, 3.6.1.9, 6.5.1.2
   H2O + NAD(+) ⇌ 2 H(+) + AMP + beta-nicotinamide D-ribonucleotide  (intracellular)
   Genes: Bacsa_0850 or MetaCyc_GHA0_957_MONOMER

6. ATP:nicotinamide-nucleotide adenylyltransferase, EC 2.7.7.1, 2.7.7.18
   H(+) + ATP + beta-nicotinamide D-ribonucleotide ⇌ diphosphate(3-) + NAD(+)  (intracellular)
   Genes: Bacsa_1865

7. ATP:NAD+ 2'-phosphotransferase, EC 2.7.1.23
   H(+) + NADP(+) + ADP ⇌ ATP + NAD(+)  (intracellular)
   Genes: Bacsa_2789 or MetaCyc_GHA0_2941_MONOMER

8. deamido-NAD+:ammonia ligase (AMP-forming), EC 6.3.1.5, 6.3.5.1
   H(+) + diphosphate(3-) + AMP + NAD(+) ⇌ NH4(+) + ATP + deamido-NAD(2-)  (intracellular)
   Genes: Bacsa_0961 or MetaCyc_GHA0_1068_MONOMER

9. Deamino-NAD+ nucleotidohydrolase, EC 3.6.1.22, 3.6.1.9
   H2O + deamido-NAD(2-) ⇌ 2 H(+) + AMP + nicotinate beta-D-ribonucleotide  (intracellular)
   Genes: Bacsa_0850

10. Nicotinate-nucleotide:pyrophosphate phosphoribosyltransferase (carboxylating), EC 2.4.2.19
   2 H(+) + 5-phosphoribosyl diphosphate + quinolinate(2-) ⇌ diphosphate(3-) + CO(2) + nicotinate beta-D-ribonucleotide  (intracellular)
   Genes: Bacsa_3371 or MetaCyc_GHA0_3543_MONOMER

11. Nicotinate D-ribonucleotide phosphohydrolase, EC 3.1.3.5
   nicotinate beta-D-ribonucleotide + H2O ⇌ beta-D-ribosylnicotinate + phosphate  (intracellular)
   Genes: Bacsa_1491 or Bacsa_3012

12. Nicotinate D-ribonucleoside:orthophosphate ribosyltransferase, EC 2.4.2.1
   H(+) + nicotinate + alpha-D-ribose 1-phosphate(2-) ⇌ beta-D-ribosylnicotinate + phosphate  (intracellular)
   Genes: Bacsa_2585

13. ATP:nicotinamide-nucleotide adenylyltransferase, EC 2.7.7.1, 2.7.7.18
   H(+) + nicotinate beta-D-ribonucleotide + ATP ⇌ diphosphate(3-) + deamido-NAD(2-)  (intracellular)
   Genes: Bacsa_1865 or MetaCyc_GHA0_1981_MONOMER

14. Nicotinate D-ribonucleotide:diphosphate phosphoribosyltransferase, EC 2.4.2.11
   H(+) + nicotinate + 5-phosphoribosyl diphosphate ⇌ diphosphate(3-) + nicotinate beta-D-ribonucleotide  (intracellular)
   Genes: Bacsa_2892 or MetaCyc_GHA0_3052_MONOMER

15. NADPH:NAD+ oxidoreductase, EC 1.6.1.1, 1.6.1.2
   NADPH + NAD(+) ⇌ NADH(2-) + NADP(+)  (intracellular)
   Genes: Bacsa_2789

16. NADP+ 2'-phosphohydrolase, EC 3.1.3.-
   H2O + NADP(+) ⇌ NAD(+) + phosphate  (intracellular)
   Genes: MetaCyc_GHA0_843_MONOMER or MetaCyc_GHA0_2311_MONOMER

17. Nicotinamide ribonucleotide phosphohydrolase, EC 3.1.3.5
   H2O + beta-nicotinamide D-ribonucleotide ⇌ beta-nicotinamide D-riboside + phosphate  (intracellular)
   Genes: Bacsa_1491 or Bacsa_3012 or MetaCyc_GHA0_3174_MONOMER

18. N-Ribosylnicotinamide:orthophosphate ribosyltransferase, EC 2.4.2.1
   H(+) + nicotinamide + alpha-D-ribose 1-phosphate(2-) ⇌ beta-nicotinamide D-riboside + phosphate  (intracellular)
   Genes: Bacsa_2585

19. glycerone phosphate:iminosuccinate alkyltransferase (cyclizing), EC 2.5.1.72
   Iminoaspartate + glycerone phosphate ⇌ 2 H2O + quinolinate(2-) + phosphate  (intracellular)
   Genes: Bacsa_2295 or MetaCyc_GHA0_2427_MONOMER

Genes: Bacsa_0850, Bacsa_2424, MetaCyc_GHA0_2556_MONOMER, Bacsa_2295, MetaCyc_GHA0_2427_MONOMER, Bacsa_3371, MetaCyc_GHA0_3543_MONOMER, Bacsa_1491, Bacsa_3012, Bacsa_2585, Bacsa_1865, MetaCyc_GHA0_1981_MONOMER, Bacsa_0961, MetaCyc_GHA0_1068_MONOMER, Bacsa_2892, MetaCyc_GHA0_3052_MONOMER, MetaCyc_GHA0_957_MONOMER, MetaCyc_GHA0_3174_MONOMER, Bacsa_2789, MetaCyc_GHA0_2941_MONOMER, MetaCyc_GHA0_843_MONOMER, MetaCyc_GHA0_2311_MONOMER

Subsystem: Nicotinate and nicotinamide metabolism